A KEGG organism pathway
Organism: Ornithobacterium rhinotracheale ORT-UMN 88 (Prokaryotes > Bacteria > Bacteroidota > Ornithobacterium)
Derived from the reference map by orthology, which does not show that the pathway is active here.

Reactions
Nicotinate D-ribonucleotide <=> Deamino-NAD+. ATP + Nicotinate D-ribonucleotide <=> Diphosphate + Deamino-NAD+ (R03005, EC 2.7.7.18). Catalysed by nicotinate-nucleotide adenylyltransferase: Q785_08890.
Deamino-NAD+ => NAD+. ATP + Deamino-NAD+ + Ammonia <=> AMP + Diphosphate + NAD+ (R00189, EC 6.3.1.5). Catalysed by NAD+ synthase: Q785_02145.
Succinate semialdehyde => Succinate. Succinate semialdehyde + NAD+ + H2O <=> Succinate + NADH + H+ (R00713, EC 1.2.1.16). Catalysed by succinate-semialdehyde dehydrogenase / glutarate-semialdehyde dehydrogenase: Q785_10920.
Succinate semialdehyde => Succinate. Succinate semialdehyde + NADP+ + H2O <=> Succinate + NADPH + H+ (R00714, EC 1.2.1.16, 1.2.1.79). Catalysed by succinate-semialdehyde dehydrogenase / glutarate-semialdehyde dehydrogenase: Q785_10920.
Nicotinate D-ribonucleotide <=> Nicotinate. Nicotinate D-ribonucleotide + Diphosphate + ADP + Orthophosphate <=> Nicotinate + 5-Phospho-alpha-D-ribose 1-diphosphate + ATP + H2O + H+ (R01724, EC 6.3.4.21). Catalysed by nicotinate phosphoribosyltransferase: Q785_10325.
Nicotinate D-ribonucleotide => Nicotinate D-ribonucleoside. Nicotinate D-ribonucleotide + H2O <=> Nicotinate D-ribonucleoside + Orthophosphate (R03346, EC 3.1.3.5). Catalysed by 5'-nucleotidase: Q785_02480; 5'/3'-nucleotidase: Q785_07925; 5'-nucleotidase / UDP-sugar diphosphatase: Q785_02475.
Nicotinate D-ribonucleoside <=> Nicotinate. Nicotinate D-ribonucleoside + Orthophosphate <=> Nicotinate + alpha-D-Ribose 1-phosphate + H+ (R02295, EC 2.4.2.1). Catalysed by purine-nucleoside phosphorylase: Q785_11590.
Nicotinamide => Nicotinate. Nicotinamide + H2O <=> Nicotinate + Ammonia (R01268, EC 3.5.1.19). Catalysed by nicotinamidase/pyrazinamidase: Q785_06000.
Nicotinamide D-ribonucleotide <=> NAD+. ATP + Nicotinamide D-ribonucleotide <=> Diphosphate + NAD+ (R00137, EC 2.7.7.18). Catalysed by nicotinate-nucleotide adenylyltransferase: Q785_08890.
NAD+ => NADP+. ATP + NAD+ <=> ADP + NADP+ (R00104, EC 2.7.1.23). Catalysed by NAD+ kinase: Q785_03915.
NAD+ => Nicotinamide. NAD+ + Histone N6-acetyl-L-lysine + H2O <=> Nicotinamide + Histone-L-lysine + O-Acetyl-ADP-ribose + H+ (R10633, EC 2.3.1.286). Catalysed by NAD-dependent protein deacetylase/lipoamidase: Q785_00630.
NAD+ => Nicotinamide. NAD+ + Protein N6-acetyl-L-lysine + H2O <=> Nicotinamide + Protein lysine + O-Acetyl-ADP-ribose + H+ (R10634, EC 2.3.1.286). Catalysed by NAD-dependent protein deacetylase/lipoamidase: Q785_00630.
Nicotinamide D-ribonucleotide => Nicotinamide-beta-riboside. Nicotinamide D-ribonucleotide + H2O <=> Nicotinamide-beta-riboside + Orthophosphate (R02323, EC 3.1.3.5). Catalysed by 5'-nucleotidase: Q785_02480; 5'/3'-nucleotidase: Q785_07925; 5'-nucleotidase / UDP-sugar diphosphatase: Q785_02475.
Nicotinamide-beta-riboside <=> Nicotinamide. Nicotinamide-beta-riboside + Orthophosphate <=> Nicotinamide + alpha-D-Ribose 1-phosphate (R02294, EC 2.4.2.1). Catalysed by purine-nucleoside phosphorylase: Q785_11590.

Name of this pathway: Nicotinate and nicotinamide metabolism - Ornithobacterium rhinotracheale ORT-UMN 88
KEGG pathway ori00760
Class: Metabolism > Metabolism of cofactors and vitamins
